GCA_003697165.2 (dienerlab/2026_strain_course): SO4ASSIM-PWY2
Organism: an organism or community that the file does not name
10 reactions and 7 genes.

1. ATP:sulfate adenylyltransferase, EC 2.7.7.4
   ATP + Sulfate <-> PPi + APS  (cytosol)
   Genes: CP033092_2_1048 and CP033092_2_1049
   KEGG R00529; MetaNetX MNXR104240

2. ATP:adenylylsulfate 3'-phosphotransferase, EC 2.7.1.25
   ATP + APS -> H+ + ADP + 3-phosphoadenylylsulfate  (cytosol)
   Genes: CP033092_2_1050
   KEGG R00509; MetaNetX MNXR95159

3. 3'-Phospho-5'-adenylyl sulfate 3'-phosphohydrolase, EC 3.1.3.7
   H2O + 3-phosphoadenylylsulfate -> Phosphate + APS  (cytosol)
   Genes: CP033092_2_3970
   KEGG R00508; MetaNetX MNXR96322

4. adenosine 3',5'-bisphosphate,sulfite:oxidized-thioredoxin oxidoreductase (3'-phosphoadenosine-5'-phosphosulfate -forming), EC 1.8.4.8
   3-phosphoadenylylsulfate + trdrd -> H+ + Adenosine 3-5-bisphosphate + Sulfite + trdox  (cytosol)
   Genes: CP033092_2_1045
   KEGG R02021; MetaNetX MNXR102376

5. Adenosine 3',5'-bisphosphate 3'-phosphohydrolase, EC 3.1.3.7
   H2O + Adenosine 3-5-bisphosphate -> Phosphate + AMP  (cytosol)
   Genes: CP033092_2_3970
   KEGG R00188; MetaNetX MNXR96321

6. hydrogen-sulfide:NADP+ oxidoreductase, EC 1.8.1.2
   3 H+ + 3 NADPH + Sulfite -> 3 H2O + 3 NADP + H2S  (cytosol)
   Genes: CP033092_2_1043 and CP033092_2_1044
   KEGG R00858; MetaNetX MNXR104650

7. phosphoadenylyl-sulfate reductase (glutaredoxin), EC 1.8.4.8
   3-phosphoadenylylsulfate + glutaredoxin (reduced) -> H+ + Adenosine 3-5-bisphosphate + Sulfite + glutaredoxin (oxidized)  (cytosol)
   Genes: CP033092_2_1045

8. Hydrogen selenide:NADP+ oxidoreductase, EC 1.8.1.2
   3 H2O + 4 NADP + Selenide <-> 2 H+ + 4 NADPH + Selenite  (cytosol)
   Genes: CP033092_2_1043 and CP033092_2_1044

9. ATP:selenate adenylyltransferase, EC 2.7.7.4
   ATP + Selenate -> PPi + H+ + Adenylylselenate  (cytosol)
   Genes: CP033092_2_1048 and CP033092_2_1049
   KEGG R04929; MetaNetX MNXR109227

10. ATP:adenylylsulfate 3'-phosphotransferase, EC 2.7.1.25
   ATP + Adenylylselenate -> H+ + ADP + 3'-Phosphoadenylylselenate  (cytosol)
   Genes: CP033092_2_1050
   KEGG R04928; MetaNetX MNXR109226